A KEGG organism pathway
Organism: Burkholderia thailandensis E264 (Prokaryotes > Bacteria > Betaproteobacteria > Burkholderia)
The steps and any description are KEGG's general ones. This genome's genes are matched to them by orthology.

## Interactions and regulation (reference wiring, genes placed by orthology)
* Key: -> activation, -| inhibition, => induced expression, =| repressed expression, --- binding, -+- dissociation, ..> indirect effect, -/- lost interaction, ... state change.
* iscS -> BTH_II0610 [TST]
* iscS -> BTH_I2640 [tusA]
* moaD/BTH_II0304 [moaD]/BTH_II1709 [moaD] --- BTH_I0414 [moeB]/BTH_II0296 [moeZR]
* moaD/BTH_II0304 [moaD]/BTH_II1709 [moaD] -> BTH_I2202 [MOCS2B]
* iscS -> BTH_I0414 [moeB]/BTH_II0296 [moeZR]

## Genes
* iscS (BTH_I1875): cysteine desulfurase IscS [K04487; EC 2.8.1.7]
* BTH_II0610: rhodanese domain protein [K01011; EC 2.8.1.1, 2.8.1.2]
* BTH_I2640: Uncharacterized protein family UPF0033 superfamily [K04085; EC 2.8.1.-]
* trmU (BTH_I1257): tRNA (5-methylaminomethyl-2-thiouridylate)-methyltransferase [K00566; EC 2.8.1.13]
* BTH_I2202: molybdopterin converting factor, subunit 2 [K03635; EC 2.8.1.12]
* BTH_I1706: molybdenum cofactor biosynthesis protein A [K03639; EC 4.1.99.22]
* moaD (BTH_I2201): molybdopterin converting factor, subunit 1 [K03636]
* BTH_II0304: ThiS family domain protein, putative [K03636]
* BTH_II1709: ThiS family domain protein, putative [K03636]
* BTH_I0414: HesA/MoeB/ThiF family protein [K21029; EC 2.7.7.80]
* BTH_II0296: moeZ [K21147; EC 2.7.7.80, 2.7.7.-, 2.8.1.11, 2.8.1.-]
* moaC (BTH_I0653): molybdenum cofactor biosynthesis protein C [K03637; EC 4.6.1.17]
* BTH_I1671: molybdopterin biosynthesis mog protein [K03831; EC 2.7.7.75]
* thiS (BTH_I3007): thiamine biosynthesis protein ThiS [K03154]

The pathway described above: Sulfur relay system - Burkholderia thailandensis E264
KEGG pathway bte04122
Class: Genetic Information Processing > Folding, sorting and degradation
